Brevibacillus_laterosporus_GI-9_SEED_model (opencobra/COBRA.papers): genome-scale metabolic model of Brevibacillus laterosporus
File Brevibacillus_laterosporus_GI-9.RAST.fbamodel.sbml in the GitHub repository opencobra/COBRA.papers.

The model has 1278 reactions, 1232 metabolites and 962 genes. Metabolites by compartment: cytosol_0 1016, extracellular_0 216.
The model file names no subsystems; reactions are grouped by the subsystem or pathway that their identifiers have in BiGG, VMH, KEGG or MetaCyc, so a group may be only a fragment of its pathway.

Subsystems (reactions, genes):
- Reactions with no subsystem: 387, 315
- Transport: 130, 199
- Exchange and demand reactions: 110, 0
- Purine metabolism: 61, 50
- Pyrimidine metabolism: 58, 48
- Fatty acid biosynthesis: 33, 54
- Porphyrin and chlorophyll metabolism: 33, 25
- Cysteine and methionine metabolism: 24, 25
- Arginine and proline metabolism: 23, 26
- Valine, leucine and isoleucine degradation: 22, 17
- Glycine, serine and threonine metabolism: 22, 28
- Glycolysis / Gluconeogenesis: 20, 33
- Phenylalanine, tyrosine and tryptophan biosynthesis: 19, 18
- Fatty acid elongation: 17, 7
- Alanine, aspartate and glutamate metabolism: 15, 24
- Folate biosynthesis: 14, 10
- Histidine metabolism: 14, 17
- Terpenoid backbone biosynthesis: 13, 12
- Amino sugar and nucleotide sugar metabolism: 13, 16
- Nicotinate and nicotinamide metabolism: 12, 18
- Citrate cycle (TCA cycle): 11, 13
- Pantothenate and CoA biosynthesis: 11, 11
- Propanoate metabolism: 10, 10
- Pentose phosphate pathway: 10, 8
- Ubiquinone and other terpenoid-quinone biosynthesis: 10, 12
- Valine, leucine and isoleucine biosynthesis: 9, 8
- Glyoxylate and dicarboxylate metabolism: 9, 11
- Pyruvate metabolism: 8, 8
- Riboflavin metabolism: 8, 5
- One carbon pool by folate: 8, 6
- Lysine biosynthesis: 7, 5
- Glycerophospholipid metabolism: 7, 11
- Peptidoglycan biosynthesis: 6, 4
- Streptomycin biosynthesis: 6, 8
- Thiamine metabolism: 6, 6
- Starch and sucrose metabolism: 5, 4
- beta-Alanine metabolism: 5, 8
- Phenylalanine metabolism: 5, 8
- Naphthalene degradation: 5, 5
- Lysine degradation: 4, 8
- Methane metabolism: 4, 5
- Glycerolipid metabolism: 4, 10
- Vitamin B6 metabolism: 3, 5
- Nitrogen metabolism: 3, 5
- Fatty Acid Degradation: 3, 7
- Fructose and mannose metabolism: 3, 3
- D-Alanine metabolism: 3, 3
- Galactose metabolism: 3, 5
- D-Glutamine and D-glutamate metabolism: 3, 3
- Biotin metabolism: 3, 4
- Synthesis and degradation of ketone bodies: 3, 5
- glycerol-3-phosphate to cytochrome bo oxidase electron transfer: 2, 1
- Ascorbate and aldarate metabolism: 2, 1
- Inositol phosphate metabolism: 2, 2
- Carbon fixation in photosynthetic organisms: 2, 2
- superpathway of chorismate metabolism: 2, 1
- Butanoate metabolism: 2, 32
- Glutathione metabolism: 2, 7
- adenosylcobalamin biosynthesis II (aerobic): 2, 1
- aerobic respiration I (cytochrome c): 2, 10
- long-chain fatty acid activation: 2, 30
- Benzoate degradation: 1, 1
- (aminomethyl)phosphonate degradation: 1, 2
- Taurine and hypotaurine metabolism: 1, 2
- Polycyclic aromatic hydrocarbon degradation: 1, 2
- spermine and spermidine degradation I: 1, 1
- poly(ribitol phosphate) wall teichoic acid biosynthesis I (B. subtilis): 1, 1
- glycerol degradation I: 1, 1
- superpathway of phospholipid biosynthesis I (bacteria): 1, 2
- Aminobenzoate degradation: 1, 1
- Lipoic acid metabolism: 1, 2
- superoxide radicals degradation: 1, 3
- choline-O-sulfate degradation: 1, 1
- TCA cycle VII (acetate-producers): 1, 1
- Dioxin degradation: 1, 2
- rubber biosynthesis: 1, 1
- molybdenum cofactor biosynthesis: 1, 1
- ATP biosynthesis: 1, 5
- superpathway of methylglyoxal degradation: 1, 1
- acetoin degradation: 1, 3
- ophiobolin F biosynthesis: 1, 4
- Sulfur metabolism: 1, 1
- enterobacterial common antigen biosynthesis: 1, 2
- Phosphonate and phosphinate metabolism: 1, 1
- Carbon fixation pathways in prokaryotes: 1, 5
- Pentose and glucuronate interconversions: 1, 3
- superpathway of cytosolic glycolysis (plants), pyruvate dehydrogenase and TCA cycle: 1, 2
- Styrene degradation: 1, 1
- Biosynthesis of siderophore group nonribosomal peptides: 1, 1
- arsenic detoxification (mammals): 1, 1
- superpathway of histidine, purine, and pyrimidine biosynthesis: 1, 1
- Tryptophan metabolism: 1, 1
- sedoheptulose bisphosphate bypass: 1, 1
- trehalose biosynthesis I: 1, 0

Biomass reaction GramPositiveBiomass auto biomass: 0.00180606 Stearoyllipoteichoic acid (n=24), linked, unsubstituted + 0.00793966 Mn2+ + Protein biosynthesis + 0.00858713 Phosphatidylglycerol dioctadecanoyl + 0.161028 L-Proline + 0.0819482 L-Histidine + 0.409331 Glycine + 0.261005 L-Glutamate + 0.00180606 Stearoyllipoteichoic acid (n=24), linked, N-acetyl-D-glucosamine + 0.00793966 Sulfate + 0.00180606 Anteisoheptadecanoyllipoteichoic acid (n=24), linked, N-acetyl-D-glucosamine + 0.00793966 5-Methyltetrahydrofolate + 0.00793966 Ca2+ + 0.00793966 Pyridoxal phosphate + 41.257 H+ + 0.267561 L-Alanine + 0.261005 L-Glutamine + 0.00180606 glycerol teichoic acid (n=45), linked, D-ala substituted + 0.216753 L-Serine + 0.00793966 Cu2+ + 0.00858713 Isoheptadecanoylcardiolipin (B. subtilis) + 0.00793966 NAD + 0.00180606 Isoheptadecanoyllipoteichoic acid (n=24), linked, N-acetyl-D-glucosamine + 0.0159106 dATP + 0.00793966 Ubiquinone-8 + 0.00858713 phosphatidylethanolamine dioctadecanoyl + 0.00793966 10-Formyltetrahydrofolate + 0.11104 L-Tyrosine + 0.0159106 TTP + DNA replication + 0.00858713 Dianteisoheptadecanoylphosphatidylethanolamine + 0.0282247 UTP + 0.00793966 S-Adenosyl-L-methionine + 0.00180606 Isoheptadecanoyllipoteichoic acid (n=24), linked, glucose substituted + 0.00180606 Isoheptadecanoyllipoteichoic acid (n=24), linked, D-alanine substituted + 0.00793966 Menaquinone 8 + 0.00793966 Tetrahydrofolate + 0.0544956 L-Tryptophan + 0.00793966 Putrescine + 0.00793966 Fe2+ + 0.176189 L-Phenylalanine + 0.00793966 Cl- + 0.00793966 Calomide + RNA transcription + 0.0261242 CTP + 0.113498 L-Methionine + 0.00858713 Anteisoheptadecanoylcardiolipin (B. subtilis) + 0.00793966 GSH + 0.00793966 Mg + 0.00793966 Co2+ + 0.00793966 K+ + 0.148326 L-Asparagine + 0.00180606 Anteisoheptadecanoyllipoteichoic acid (n=24), linked, unsubstituted + 0.0424026 GTP + 0.00793966 NADP + 0.307716 L-Valine + 0.00793966 TPP + 0.00793966 ACP + 0.00180606 Anteisoheptadecanoyllipoteichoic acid (n=24), linked, D-alanine substituted + 0.00858713 Diisoheptadecanoylphosphatidylethanolamine + 0.00180606 Isoheptadecanoyllipoteichoic acid (n=24), linked, unsubstituted + 0.00180606 glycerol teichoic acid (n=45), linked, unsubstituted + 0.0109654 dCTP + 0.323695 L-Lysine + 0.00180606 Stearoyllipoteichoic acid (n=24), linked, glucose substituted + 41.2914 ATP + 0.00858713 Dianteisoheptadecanoylphosphatidylglycerol + 0.056954 L-Cysteine + 0.00180606 Peptidoglycan polymer (n subunits) + 0.00793966 Spermidine + 0.193398 L-Arginine + 0.00793966 Riboflavin + 0.00180606 Bactoprenyl diphosphate + 0.00180606 Anteisoheptadecanoyllipoteichoic acid (n=24), linked, glucose substituted + 0.00180606 glycerol teichoic acid (n=45), linked, glucose substituted + 0.00180606 tcam + 0.00858713 Stearoylcardiolipin (B. subtilis) + 0.00793966 2-Demethylmenaquinone 8 + 0.00793966 Siroheme + 0.0109654 dGTP + 0.00793966 Heme + 0.186842 L-Threonine + 0.00793966 fe3 + 0.00858713 Diisoheptadecanoylphosphatidylglycerol + 0.00793966 FAD + 0.00793966 Zn2+ + 0.00793966 CoA + 0.00180606 Stearoyllipoteichoic acid (n=24), linked, D-alanine substituted + 0.34746 L-Leucine + 0.270429 L-Isoleucine + 0.148326 L-Aspartate => 0.00793966 Cobinamide + 41.257 ADP + 0.184898 PPi + 41.2491 Phosphate + 0.00793966 Dimethylbenzimidazole + 0.00793966 apo-ACP + Biomass + 0.00722423 Peptidoglycan polymer (n-1 subunits) + 45.354 H2O